One subsystem of Path2Models BMID000000142555, a genome-scale metabolic model of Helicobacter pylori PeCan18: 3 reactions and 1 gene.
The model assigns no subsystems; reactions are grouped by the KEGG pathway of their KEGG reaction, so a group may be only a fragment of its pathway. Arrows are two-way because the pipeline did not curate directions.

1. L-Valine:2-oxoglutarate aminotransferase, EC 2.6.1.42, 2.6.1.6
   3-methyl-2-oxobutanoate + L-glutamate <=> L-valine zwitterion + 2-oxoglutarate  (intracellular)
   Genes: HPPC18_07260

2. L-Isoleucine:2-oxoglutarate aminotransferase, EC 2.6.1.42, 2.6.1.67
   2-oxoglutarate + L-isoleucine zwitterion <=> (S)-3-methyl-2-oxovalerate + L-glutamate  (intracellular)
   Genes: HPPC18_07260

3. L-Leucine:2-oxoglutarate aminotransferase, EC 2.6.1.42, 2.6.1.6, 2.6.1.67
   4-methyl-2-oxopentanoate + L-glutamate <=> L-leucine zwitterion + 2-oxoglutarate  (intracellular)
   Genes: HPPC18_07260

Subsystem: Glucosinolate biosynthesis